Path2Models BMID000000140485: alpha-Linolenic acid metabolism
Organism: Atopobium parvulum (strain ATCC 33793 / DSM 20469 / JCM 10300 / VPI 0546)
3 reactions and 1 gene.
The model assigns no subsystems; reactions are grouped by the KEGG pathway of their KEGG reaction, so a group may be only a fragment of its pathway. Arrows are two-way because the pipeline did not curate directions.

reaction | equation | compartment | EC | gene rule | PMID
MNXR17649_i: R07890 | H(+) + NADH(2-) + OPC8-3-ketoacyl-CoA <-> OPC8-3-hydroxyacyl-CoA + NAD(+) | intracellular | 1.1.1.211, 1.1.1.35 | MetaCyc_GH57_184_MONOMER | -
MNXR17653_i: R07894 | H(+) + NADH(2-) + OPC6-3-ketoacyl-CoA <-> OPC6-3-hydroxyacyl-CoA + NAD(+) | intracellular | 1.1.1.211, 1.1.1.35 | MetaCyc_GH57_184_MONOMER | -
MNXR17657_i: R07898 | H(+) + NADH(2-) + OPC4-3-ketoacyl-CoA <-> OPC4-3-hydroxyacyl-CoA + NAD(+) | intracellular | 1.1.1.211, 1.1.1.35 | MetaCyc_GH57_184_MONOMER | -